41276.4 (emmamglass/ProbioticsAndWomensHealth): Drug metabolism - other enzymes
Organism: Brevundimonas vesicularis
7 reactions and 8 genes.
The model file names no subsystems; reactions are grouped by the subsystem or pathway that their identifiers have in BiGG, VMH, KEGG or MetaCyc, so a group may be only a fragment of its pathway.
The model names genes by KEGG entries, such as brg:A4249_11420. These are probably homologs, not this organism's own genes.

- PRPP + 6-Methylmercaptopurine <-> 6-Methylthioinosine-5'-monophosphate + PPi + H+ in the cytosol. 6-Methylthiopurine 5'-Monophosphate Ribonucleotide:Diphosphate Phospho-D-Ribosyltransferase (EC 2.4.2.8), encoded by brg:A4249_11420.
- Mercaptopurine + PRPP <-> 6-Thioinosine 5'-monophosphate + PPi + H+ in the cytosol. 6-Thioinosine 5'-Monophosphate:Diphosphate Phospho-D-Ribosyltransferase (EC 2.4.2.8), encoded by brg:A4249_11420.
- H2O + NAD + 6-Thioinosine 5'-monophosphate <-> 6-Thioxanthine 5'-monophosphate + NADH + H+ in the cytosol. 6-thioinosine 5'-monophosphate:NAD+ oxidoreductase (EC 1.1.1.205), encoded by bvc:CEP68_01895 or pyn:PNA2_0926.
- H2O + ATP + L-Glutamine + 6-Thioxanthine 5'-monophosphate <-> 6-Thioguanosine monophosphate + PPi + AMP + L-Glutamate + 3 H+ in the cytosol. 6-Thioxanthine 5'-Monophosphate:L-Glutamine Amido-Ligase (Amp-Forming) (EC 6.3.5.2), encoded by rpm:RSPPHO_02775 or bvc:CEP68_01875 or rru:Rru_A0299.
- Thioguanine + PRPP <-> 6-Thioguanosine monophosphate + PPi + H+ in the cytosol. 6-Thioguanosine Monophosphate:Diphosphate Phospho-D-Ribosyltransferase (EC 2.4.2.8), encoded by brg:A4249_11420.
- 5-Fluorouridine + ATP <-> 5-Fluorouridine monophosphate + ADP + H+ in the cytosol. ATP:5-fluorouridine 5'-phosphotransferase (EC 2.7.1.48), encoded by bvc:CEP68_15120.
- 5'-Deoxy-5-fluorocytidine + H2O + H+ <-> Doxifluridine + NH3 in the cytosol. 5'-deoxy-5-fluorocytidine aminohydrolase (EC 3.5.4.5), encoded by dau:Daud_2046.

Genes: brg:A4249_11420, bvc:CEP68_15120, bvc:CEP68_01895, pyn:PNA2_0926, rpm:RSPPHO_02775, bvc:CEP68_01875, rru:Rru_A0299, dau:Daud_2046